AGORA2 Escherichia coli PA38: Vitamin B12 metabolism
Organism: Escherichia coli PA38
20 reactions and 13 genes.

1. adenosylcobinamide-phosphate synthase (ADCPS1), EC 6.3.1.10
   adenosyl-cobyric acid + 1-Aminopropan-2-ol + ATP → Adenosyl cobinamide + ADP + H+ + phosphate  (cytosol)
   Genes: 1005506.3.1426.peg
   MetaNetX MNXR81553

2. Adenosyl cobinamide kinase (ADOCBIK), EC 2.7.1.156
   Adenosyl cobinamide + ATP → Adenosyl cobinamide phosphate + ADP + H+  (cytosol)
   Genes: BC11_RS12630
   MetaNetX MNXR81559

3. Adenosyl cobinamide phosphate guanyltransferase (ACBIPGT), EC 2.7.1.156
   Adenosyl cobinamide phosphate + GTP + H+ → Adenosine-GDP-cobinamide + Diphosphate  (cytosol)
   Genes: 1005506.3.2498_35.peg
   MetaNetX MNXR356

4. Adenosylcobalamin 5-phosphate synthase (ADOCBLS), EC 3.1.3.73
   Adenosine-GDP-cobinamide + N1-(alpha-D-ribosyl)-5,6-dimethylbenzimidazole → Adenosylcobalamin + GMP + H+  (cytosol)
   Genes: 1005506.3.2497_37.peg
   MetaNetX MNXR81563

5. cob(I)alamin adenosyltransferase (CBLAT), EC 2.5.1.17
   ATP + Cob(I)alamin + H+ ⇌ Adenosylcobalamin + triphosphate(5-)  (cytosol)
   MetaNetX MNXR81874

6. Cobinamide adenyltransferase (CBIAT), EC 2.5.1.17
   ATP + Cobinamide + H+ ⇌ Adenosyl cobinamide + triphosphate(5-)  (cytosol)
   Genes: BC11_RS16295 or BC11_RS20935
   MetaNetX MNXR81868

7. Adenosyl cobinamide kinase (GTP) (ADOCBIK2), EC 2.7.1.156
   Adenosyl cobinamide + GTP → Adenosyl cobinamide phosphate + GDP + H+  (cytosol)
   Genes: BC11_RS12630
   MetaNetX MNXR85460

8. adenosylcobinamide-phosphate synthase (ADCPS2), EC 6.3.1.10
   adenosyl-cobyric acid + D-1-Aminopropan-2-ol O-phosphate + ATP → Adenosyl cobinamide phosphate + ADP + H+ + phosphate  (cytosol)
   Genes: 1005506.3.1426.peg
   MetaNetX MNXR469

9. precorrin-4 C11-methyltransferase (CPC4MT), EC 2.1.1.133
   S-Adenosyl-L-methionine + cobalt-precorrin 4 → S-Adenosyl-L-homocysteine + cobalt-precorrin 5 + H+  (cytosol)
   MetaNetX MNXR68568

10. S adenosyl L methionine precorrin 1 C methyltransferase (P1CM)
   S-Adenosyl-L-methionine + Precorrin 1 ⇌ S-Adenosyl-L-homocysteine + dihydrosirohydrochlorin  (cytosol)
   Genes: BC11_RS05845
   MetaNetX MNXR6043

11. S adenosyl L methionine uroporphyrinogen III C methyltransferase (UPP3MT3)
   S-Adenosyl-L-methionine + Uroporphyrinogen III ⇌ S-Adenosyl-L-homocysteine + H+ + Precorrin 1  (cytosol)
   Genes: BC11_RS05845
   MetaNetX MNXR5475

12. sirohydrochlorin dehydrogenase (NAD) (SHCHD2), EC 1.3.1.76, 2.1.1.107
   dihydrosirohydrochlorin + NAD+ → H+ + NADH + sirohydrochlorin  (cytosol)
   Genes: 1005506.3.3942_1.peg or 1005506.3.3942_1.peg
   MetaNetX MNXR69898

13. sirohydrochlorin ferrochelatase (SHCHF), EC 2.1.1.107, 1.3.1.76, 4.99.1.4
   Fe2+ + sirohydrochlorin → 3 H+ + Siroheme  (cytosol)
   Genes: BC11_RS05845
   MetaNetX MNXR69900

14. precorrin-5 C1-methyltransferase (CPC5MT), EC 2.1.1.-
   S-Adenosyl-L-methionine + cobalt-precorrin 5 + H2O → Acetaldehyde + S-Adenosyl-L-homocysteine + cobalt-precorrin 6 + H+  (cytosol)
   MetaNetX MNXR68569

15. Oxygen Independent coproporphyrinogen-III oxidase (CPPPGO2), EC 1.3.99.22
   2 S-Adenosyl-L-methionine + Coproporphyrinogen III → 2 CO2 + 2 5-Deoxyadenosine + 2 L-methionine + Protoporphyrinogen IX  (cytosol)
   Genes: BC11_RS03160
   MetaNetX MNXR1273

16. protoporphyrinogen oxidase (anaerobic) (PPPGO3), EC 1.3.3.4
   3 Fumarate + Protoporphyrinogen IX → Protoporphyrin + 3 Succinate  (cytosol)
   Genes: BC11_RS03190
   MetaNetX MNXR69778

17. cob(II)yrinic acid a,c-diamide reductase (CYRDAR), EC 1.16.8.1
   2 Cob(II)yrinate a,c diamide + NADH → 2 Cob(I)yrinate a,c diamide + H+ + NAD+  (cytosol)
   MetaNetX MNXR71302

18. cob(I)yrinic acid a,c-diamide adenosyltransferase (CYRDAAT), EC 2.5.1.17
   ATP + Cob(I)yrinate a,c diamide + H+ → Adenosyl cobyrinate diamide + triphosphate(5-)  (cytosol)
   Genes: 1005506.3.1724_31.peg or 1005506.3.800_31.peg
   MetaNetX MNXR82082

19. L threonine kinase (LTHRK), EC 2.7.1.177
   ATP + L-threonine → ADP + H+ + L-Threonine O-3-phosphate  (cytosol)
   MetaNetX MNXR27465

20. alpha-ribazole 5-phosphate phosphatase (RZ5PP), EC 3.1.3.-
   N1-(5-Phospho-alpha-D-ribosyl)-5,6-dimethylbenzimidazole + H2O → phosphate + N1-(alpha-D-ribosyl)-5,6-dimethylbenzimidazole  (cytosol)
   Genes: BC11_RS21335
   MetaNetX MNXR4671

Genes: 1005506.3.2498_35.peg, 1005506.3.1426.peg, BC11_RS12630, 1005506.3.2497_37.peg, BC11_RS16295, BC11_RS20935, BC11_RS03160, 1005506.3.1724_31.peg, 1005506.3.800_31.peg, BC11_RS05845, BC11_RS03190, BC11_RS21335, 1005506.3.3942_1.peg